SRR22360827_bin.14 (ParkinsonLab/Chicken_microbiome): Amino sugar and nucleotide sugar metabolism
Organism: an organism or community that the file does not name
4 reactions.
The model file names no subsystems; reactions are grouped by the subsystem or pathway that their identifiers have in BiGG, VMH, KEGG or MetaCyc, so a group may be only a fragment of its pathway.

1. N-Acetyl-D-glucosamine 1-phosphate 1,6-phosphomutase (rxn01505_c0), EC 5.4.2.3, 2.7.5.2
   N-Acetyl-D-glucosamine 6-phosphate <=> N-Acetyl-D-glucosamine1-phosphate  (cytosol)

2. UTP:N-acetyl-alpha-D-glucosamine-1-phosphate uridylyltransferase (rxn00293_c0), EC 2.7.7.23
   UTP + N-Acetyl-D-glucosamine1-phosphate <=> UDP-N-acetylglucosamine + PPi  (cytosol)

3. UDP-N-acetyl-D-glucosamine 2-epimerase (rxn00297_c0), EC 5.1.3.14
   UDP-N-acetylglucosamine <=> UDP-N-acetyl-D-mannosamine  (cytosol)

4. UDP-N-acetylmuramate:NADP+ oxidoreductase (rxn02284_c0), EC 1.3.1.98, 1.1.1.158
   H+ + UDP-N-acetylglucosamine enolpyruvate + NADH => NAD + UDP-MurNAc  (cytosol)